C5-Branched dibasic acid metabolism - Burkholderia mallei 6
KEGG pathway bmae00660
Organism: Burkholderia mallei 6 (Prokaryotes > Bacteria > Betaproteobacteria > Burkholderia)
Derived from the reference map by orthology, which does not show that the pathway is active here.
Class: Metabolism > Carbohydrate metabolism

## Isoleucine biosynthesis, pyruvate => 2-oxobutanoate (module M00535, partly present)
(1) Pyruvate => (R)-2-Methylmalate. Reaction R07399. No gene is listed for this step.
(2) (R)-2-Methylmalate <=> 2-Methylmaleate. (R)-2-Methylmalate <=> 2-Methylmaleate + H2O (R03896, EC 4.2.1.35). Catalysed by 3-isopropylmalate/(R)-2-methylmalate dehydratase large subunit: leuC (DM78_4237); 3-isopropylmalate/(R)-2-methylmalate dehydratase small subunit: leuD (DM78_4235).
(3) 2-Methylmaleate <=> D-erythro-3-Methylmalate. 2-Methylmaleate + H2O <=> D-erythro-3-Methylmalate (R03898, EC 4.2.1.35). Catalysed by 3-isopropylmalate/(R)-2-methylmalate dehydratase large subunit: leuC; 3-isopropylmalate/(R)-2-methylmalate dehydratase small subunit: leuD.
(4) D-erythro-3-Methylmalate <=> 2-Oxobutanoate. 2-Oxobutanoate + CO2 + NADH + H+ <=> D-erythro-3-Methylmalate + NAD+ (R00994, EC 1.1.1.85). Catalysed by 3-isopropylmalate dehydrogenase: leuB (DM78_4234).

## Further reactions
* Pyruvate => (S)-2-Acetolactate. (S)-2-Acetolactate + CO2 <=> 2 Pyruvate (R00226, EC 2.2.1.6). Catalysed by acetolactate synthase I/II/III large subunit: ilvB (DM78_2390), DM78_3323, DM78_36, DM78_4652; acetolactate synthase I/III small subunit: ilvN (DM78_2389).
* Itaconate <=> Itaconyl-CoA. ATP + Itaconate + CoA <=> ADP + Orthophosphate + Itaconyl-CoA (R02404, EC 6.2.1.5). Catalysed by succinyl-CoA synthetase alpha subunit: sucD (DM78_321); succinyl-CoA synthetase beta subunit: sucC (DM78_322).
* Itaconyl-CoA <=> Itaconate. Succinyl-CoA + Itaconate <=> Succinate + Itaconyl-CoA (R02407, EC 2.8.3.-). Catalysed by itaconate CoA-transferase: DM78_4161.
* (3S)-Citramalyl-CoA <=> Pyruvate. (3S)-Citramalyl-CoA <=> Acetyl-CoA + Pyruvate (R00237, EC 4.1.3.25). Catalysed by (S)-citramalyl-CoA lyase: DM78_4163.
* (3S)-Citramalyl-CoA <=> Itaconyl-CoA. (3S)-Citramalyl-CoA <=> Itaconyl-CoA + H2O (R02491, EC 4.2.1.56). Catalysed by itaconyl-CoA hydratase: DM78_4162.
